One subsystem of Stanieria-Cyanosphaera (paromita98/RECONSTRUCTION-OF-GENOME-SCALE-METABOLIC-MODEL), a genome-scale metabolic model of Stanieria cyanosphaera: 6 reactions and 2 genes.

- Acetyl-CoA + L-Serine => CoA + O-Acetyl-L-serine in the cytosol. acetyl-CoA:L-serine O-acetyltransferase (EC 2.3.1.30), encoded by NC_019748_1_639836_640483. KEGG R00586; MetaNetX MNXR104275.
- O-Acetyl-L-serine + H2S => Acetate + L-Cysteine in the cytosol. O3-acetyl-L-serine:hydrogen-sulfide 2-amino-2-carboxyethyltransferase (EC 2.5.1.47), encoded by NC_019748_1_4295754_4296686. KEGG R00897; MetaNetX MNXR97007.
- O-Acetyl-L-serine + H2S2O3 <=> H+ + Acetate + S-sulfocysteine in the cytosol. O3-Acetyl-L-serine acetate-lyase (adding hydrogen sulfide) (EC 2.5.1.47), encoded by NC_019748_1_4295754_4296686. KEGG R03132; MetaNetX MNXR95415.
- O-Acetyl-L-serine + Selenide <=> H+ + Acetate + L-Selenocysteine in the cytosol. cysteine synthase (Selenide) (EC 2.5.1.47), encoded by NC_019748_1_4295754_4296686. KEGG R03601; MetaNetX MNXR95414.
- O-Acetyl-L-serine + Selenide => H+ + Acetate + Selenocysteine in the cytosol. O3-Acetyl-L-serine acetate-lyase (adding hydrogen sulfide) (EC 2.5.1.47), encoded by NC_019748_1_4295754_4296686. KEGG R03601; MetaNetX MNXR95414.
- O-Acetyl-L-serine + H2S2O3 + trdrd => H+ + Acetate + Sulfite + L-Cysteine + trdox in the cytosol. O3-acetyl-L-serine:thiosulfate 2-amino-2-carboxyethyltransferase (reducing, L-cysteine-forming) (EC 2.5.1.47), encoded by NC_019748_1_4295754_4296686. KEGG R04859; MetaNetX MNXR95636.

Genes: NC_019748_1_639836_640483, NC_019748_1_4295754_4296686

Subsystem: L-cysteine biosynthesis I